One subsystem of B_producta (DriesClose/Validation-PaRMMoSaHN), a genome-scale metabolic model of an organism or community that the file does not name: 5 reactions and 1 gene.

- S-Adenosyl-L-methionine + Phospholipid olefinic fatty acid => H+ + S-Adenosyl-homocysteine + Phospholipid cyclopropane fatty acid in the cytosol. S-Adenosyl-L-methionine:unsaturated-phospholipid methyltransferase (cyclizing) (EC 2.1.1.79), encoded by OCPOBL_00305.
- 2 S-Adenosyl-L-methionine + phosphatidylethanolamine dihexadec-9enoyl => 3 H+ + 2 S-Adenosyl-homocysteine + cyclopropane phosphatidylethanolamine dihexadec-9,10-cyclo-anoyl in the cytosol. cyclopropane fatty acid synthase (Phosphatidylethanolamine, n-C16:0) (EC 2.1.1.79), encoded by OCPOBL_00305.
- 2 S-Adenosyl-L-methionine + Phosphatidylglycerol dihexadec-9-enoyl => 2 H+ + 2 S-Adenosyl-homocysteine + cyclopropane phosphatidylglycerol dihexadec-9,10-cyclo-anoyl in the cytosol. cyclopropane fatty acid synthase (Phosphatidylglycerol, n-C16:0) (EC 2.1.1.79), encoded by OCPOBL_00305.
- 2 S-Adenosyl-L-methionine + phosphatidylethanolamine dioctadec-11-enoyl => 3 H+ + 2 S-Adenosyl-homocysteine + cyclopropane phosphatidylethanolamine dioctadec-11,12-cyclo-anoyl in the cytosol. cyclopropane fatty acid synthase (Phosphatidylethanolamine, n-C18:0) (EC 2.1.1.79), encoded by OCPOBL_00305.
- 2 S-Adenosyl-L-methionine + Phosphatidylglycerol dioctadec-11-enoyl => 2 H+ + 2 S-Adenosyl-homocysteine + cyclopropane phosphatidylglycerol dioctadec-11,12-cyclo-anoyl in the cytosol. cyclopropane fatty acid synthase (Phosphatidylglycerol, n-C18:0) (EC 2.1.1.79), encoded by OCPOBL_00305.

Subsystem: cyclopropane fatty acid (CFA) biosynthesis